One subsystem of Nostoc-punctiforme (paromita98/RECONSTRUCTION-OF-GENOME-SCALE-METABOLIC-MODEL), a genome-scale metabolic model of Nostoc punctiforme: 6 reactions and 3 genes.

1. L-arogenate hydro-lyase (decarboxylating; L-phenylalanine-forming), EC 4.2.1.51
   H+ + Pretyrosine => H2O + CO2 + L-Phenylalanine  (cytosol)
   KEGG R00691; MetaNetX MNXR95958

2. L-Phenylalanine:2-oxoglutarate aminotransferase, EC 2.6.1.1, 2.6.1.57, 2.6.1.27
   2-Oxoglutarate + L-Phenylalanine <=> L-Glutamate + Phenylpyruvate  (cytosol)
   Genes: NC_010628_1_241149_239992 or NC_010628_1_4978524_4977415
   MetaNetX MNXR102631

3. L-Tyrosine:2-oxoglutarate aminotransferase, EC 2.6.1.1
   2-Oxoglutarate + L-Tyrosine <=> L-Glutamate + p-hydroxyphenylpyruvate  (cytosol)
   Genes: NC_010628_1_241149_239992 or NC_010628_1_4978524_4977415
   KEGG R00734; MetaNetX MNXR105000

4. 2-keto-4-methylthiobutyrate transamination, EC 2.6.1.57
   L-Glutamate + 4-methylthio 2-oxobutyrate <=> 2-Oxoglutarate + L-Methionine  (cytosol)
   Genes: NC_010628_1_4978524_4977415 or NC_010628_1_6305972_6304809
   KEGG R07396; MetaNetX MNXR95923

5. L-arogenate:2-oxoglutarate aminotransferase, EC 2.6.1.78
   Oxaloacetate + Pretyrosine <=> L-Aspartate + Prephenate  (cytosol)
   Genes: NC_010628_1_241149_239992 or NC_010628_1_4978524_4977415
   KEGG R01731; MetaNetX MNXR107146

6. prephenate hydro-lyase (decarboxylating; phenylpyruvate-forming), EC 4.2.1.51
   H+ + Prephenate => H2O + CO2 + Phenylpyruvate  (cytosol)
   MetaNetX MNXR103123

Subsystem: L-phenylalanine biosynthesis III (cytosolic, plants)